Pathway: Valine, leucine and isoleucine degradation - Streptococcus salivarius HSISS4
KEGG pathway ssah00280
Organism: Streptococcus salivarius HSISS4 (Prokaryotes > Bacteria > Bacilli > Streptococcus)
Genes are placed on KEGG's reference pathway by orthology. The organism may not use every step.
Class: Metabolism > Amino acid metabolism

[Reactions]
L-Leucine <=> 4-Methyl-2-oxopentanoate. L-Leucine + 2-Oxoglutarate <=> 4-Methyl-2-oxopentanoate + L-Glutamate (R01090, EC 2.6.1.42). Catalysed by branched-chain amino acid aminotransferase: bcaT (HSISS4_00512).
Enzyme N6-(dihydrolipoyl)lysine => Enzyme N6-(lipoyl)lysine. Enzyme N6-(dihydrolipoyl)lysine + NAD+ <=> Enzyme N6-(lipoyl)lysine + NADH + H+ (R07618, EC 1.8.1.4). Catalysed by dihydrolipoyl dehydrogenase: acoL1 (HSISS4_00600), acoL2 (HSISS4_00914).
Acetyl-CoA + Acetoacetyl-CoA => (S)-3-Hydroxy-3-methylglutaryl-CoA. (S)-3-Hydroxy-3-methylglutaryl-CoA + CoA <=> Acetyl-CoA + H2O + Acetoacetyl-CoA (R01978, EC 2.3.3.10). Catalysed by hydroxymethylglutaryl-CoA synthase: mvaS (HSISS4_00496).
L-Valine <=> 3-Methyl-2-oxobutanoic acid. L-Valine + 2-Oxoglutarate <=> 3-Methyl-2-oxobutanoic acid + L-Glutamate (R01214, EC 2.6.1.42). Catalysed by branched-chain amino acid aminotransferase: bcaT.
L-Isoleucine <=> (S)-3-Methyl-2-oxopentanoic acid. L-Isoleucine + 2-Oxoglutarate <=> (S)-3-Methyl-2-oxopentanoic acid + L-Glutamate (R02199, EC 2.6.1.42). Catalysed by branched-chain amino acid aminotransferase: bcaT.
